Methylomicrobium (SergioBordel/ModelsMethanotrophs): Lysine biosynthesis
Organism: Methylotuvimicrobium alcaliphilum
9 reactions and 7 genes.
The model file names no subsystems; reactions are grouped by the subsystem or pathway that their identifiers have in BiGG, VMH, KEGG or MetaCyc, so a group may be only a fragment of its pathway.

1. rxn03012 (rxn03012_c0), EC 3.5.99.-
   L-2-Amino-6-oxopimelate <-> H2O + H+ + tetrahydrodipicolinate  (cytosol_0)

2. Succinyl CoA 2 3 4 5 tetrahydropyridine 2 6 dicarboxylate N succinyltransferase (rxn03031_c0), EC 2.3.1.117
   CoA + N-Succinyl-L-2-amino-6-oxopimelate <-> H2O + Succinyl-CoA + tetrahydrodipicolinate  (cytosol_0)

3. N-Succinyl-LL-2,6-diaminoheptanedioate amidohydrolase (rxn01973_c0), EC 3.5.1.18
   H2O + N-Succinyl-L-2,6-diaminopimelate <-> Succinate + LL-2,6-Diaminopimelate  (cytosol_0)
   Genes: 6666666.308629.peg.1316

4. LL-2,6-Diaminoheptanedioate 2-epimerase (rxn01974_c0), EC 5.1.1.7
   LL-2,6-Diaminopimelate <-> meso-2,6-Diaminopimelate  (cytosol_0)
   Genes: 6666666.308629.peg.1295

5. UDP N acetylmuramoyl L alanyl D glutamate L meso 2 6 diaminoheptanedioate gamma ligase ADP forming (rxn02011_c0), EC 6.3.2.13
   ATP + meso-2,6-Diaminopimelate + UDP-N-acetylmuramoyl-L-alanyl-D-glutamate -> ADP + Phosphate + H+ + UDP-N-acetylmuramoyl-L-alanyl-D-gamma-glutamyl-meso-2-6-diaminopimelate  (cytosol_0)
   Genes: 6666666.308629.peg.3850

6. UDP N acetylmuramoyl L alanyl D glutamyl meso 2 6 diaminoheptanedioate D alanyl D alanine ligaseADP forming (rxn03164_c0), EC 6.3.2.10, 6.3.2.15
   ATP + Ala-Ala + UDP-N-acetylmuramoyl-L-alanyl-D-gamma-glutamyl-meso-2-6-diaminopimelate -> ADP + Phosphate + H+ + UDP-N-acetylmuramoyl-L-alanyl-D-glutamyl-6-carboxy-L-lysyl-D-alanyl- D-alanine  (cytosol_0)

7. meso 2 6 diaminoheptanedioate carboxy lyase L lysine forming (rxn00313_c0), EC 4.1.1.20
   H+ + meso-2,6-Diaminopimelate -> CO2 + L-Lysine  (cytosol_0)
   Genes: 6666666.308629.peg.2862 or 6666666.308629.peg.1296

8. N6-Acetyl-LL-2,6-diaminoheptanedioate amidohydrolase (rxn01972_c0), EC 3.5.1.47
   H2O + N-acetyl-LL-2,6-diaminopimelate <-> Acetate + LL-2,6-Diaminopimelate  (cytosol_0)
   Genes: 6666666.308629.peg.4256

9. N Succinyl L 2 6 diaminoheptanedioate 2 oxoglutarate amino transferase (rxn03087_c0), EC 2.6.1.17
   2-Oxoglutarate + N-Succinyl-L-2,6-diaminopimelate <-> L-Glutamate + N-Succinyl-L-2-amino-6-oxopimelate  (cytosol_0)
   Genes: 6666666.308629.peg.1321